Metabolic pathways - Tunturiibacter psychrotolerans (part 4 of 4)
KEGG pathway tpsc01100
Organism: Tunturiibacter psychrotolerans (Prokaryotes > Bacteria > Acidobacteriota > Tunturiibacter)
Genes are placed on KEGG's reference pathway by orthology. The organism may not use every step.
Only part of this genome's gene assignments is listed here.

[Further reactions]
* ATP <=> AMP. ATP + H2O <=> AMP + Diphosphate (R00087, EC 3.6.1.9). Catalysed by nucleoside triphosphate diphosphatase: mazG.
* dATP <=> dADP. dATP + Pyruvate <=> dADP + Phosphoenolpyruvate (R01138, EC 2.7.1.40). Catalysed by pyruvate kinase: pyk.
* 1-(5'-Phosphoribosyl)-5-amino-4-imidazolecarboxamide <=> 5-Amino-4-imidazolecarboxyamide. 1-(5'-Phosphoribosyl)-5-amino-4-imidazolecarboxamide + Diphosphate <=> 5-Amino-4-imidazolecarboxyamide + 5-Phospho-alpha-D-ribose 1-diphosphate (R04378, EC 2.4.2.7). Catalysed by adenine phosphoribosyltransferase: RBB77_07345.
* IMP <=> Hypoxanthine. IMP + Diphosphate <=> Hypoxanthine + 5-Phospho-alpha-D-ribose 1-diphosphate (R01132, EC 2.4.2.8). Catalysed by hypoxanthine phosphoribosyltransferase: hpt.
* Dimethylallyl diphosphate <=> tRNA containing 6-isopentenyladenosine. Dimethylallyl diphosphate + tRNA adenine <=> Diphosphate + tRNA containing 6-isopentenyladenosine (R01122, EC 2.5.1.75). Catalysed by tRNA dimethylallyltransferase: miaA (RBB77_04715).
* 3-Methyl-2-oxobutanoic acid <=> [Dihydrolipoyllysine-residue (2-methylpropanoyl)transferase] S-(2-methylpropanoyl)dihydrolipoyllysine. 3-Methyl-2-oxobutanoic acid + Enzyme N6-(lipoyl)lysine <=> [Dihydrolipoyllysine-residue (2-methylpropanoyl)transferase] S-(2-methylpropanoyl)dihydrolipoyllysine + CO2 (R01701, EC 1.2.4.4). Catalysed by 2-oxoisovalerate dehydrogenase E1 component: RBB77_13570.
* 2-Oxobutanoate <=> 2-(alpha-Hydroxypropyl)thiamine diphosphate. 2-Oxobutanoate + Thiamin diphosphate <=> 2-(alpha-Hydroxypropyl)thiamine diphosphate + CO2 (R10996, EC 1.2.4.4). Catalysed by 2-oxoisovalerate dehydrogenase E1 component: RBB77_13570.
* 2-(alpha-Hydroxypropyl)thiamine diphosphate <=> Enzyme N6-(S-propyldihydrolipoyl)lysine. 2-(alpha-Hydroxypropyl)thiamine diphosphate + Enzyme N6-(lipoyl)lysine <=> Enzyme N6-(S-propyldihydrolipoyl)lysine + Thiamin diphosphate (R10997, EC 1.2.4.4). Catalysed by 2-oxoisovalerate dehydrogenase E1 component: RBB77_13570.
* (S)-3-Methyl-2-oxopentanoic acid <=> [Dihydrolipoyllysine-residue (2-methylpropanoyl)transferase] S-(2-methylbutanoyl)dihydrolipoyllysine. (S)-3-Methyl-2-oxopentanoic acid + Enzyme N6-(lipoyl)lysine <=> [Dihydrolipoyllysine-residue (2-methylpropanoyl)transferase] S-(2-methylbutanoyl)dihydrolipoyllysine + CO2 (R04225, EC 1.2.4.4). Catalysed by 2-oxoisovalerate dehydrogenase E1 component: RBB77_13570.
* alpha-D-Glucose <=> D-Fructose (R00878, EC 5.3.1.5). Catalysed by xylose isomerase: xylA (RBB77_01345).
* D-Fructose <=> D-Fructose 6-phosphate. ATP + D-Fructose <=> ADP + D-Fructose 6-phosphate (R00760, EC 2.7.1.4). Catalysed by fructokinase: mak (RBB77_19545).
* beta-D-Glucose <=> beta-D-Glucose 6-phosphate. ATP + beta-D-Glucose <=> ADP + beta-D-Glucose 6-phosphate (R01600, EC 2.7.1.2). Catalysed by glucokinase: glk.
* CTP <=> CMP. CTP + H2O <=> CMP + Diphosphate (R00515, EC 3.6.1.9). Catalysed by nucleoside triphosphate diphosphatase: mazG.
* Cytidine <=> Uridine. Cytidine + H2O <=> Uridine + Ammonia (R01878, EC 3.5.4.5). Catalysed by cytidine deaminase: cdd (RBB77_15500).
* Cytidine <=> Cytosine. Cytidine + Orthophosphate <=> Cytosine + alpha-D-Ribose 1-phosphate (R02296, EC 2.4.2.2). Catalysed by pyrimidine-nucleoside phosphorylase: RBB77_15505.
* CDP <=> CMP. ATP + CMP <=> ADP + CDP (R00512, EC 2.7.4.25). Catalysed by CMP/dCMP kinase: cmk (RBB77_19045).
* dCTP <=> dUTP. dCTP + H2O <=> dUTP + Ammonia (R02325, EC 3.5.4.13). Catalysed by dCTP deaminase: dcd (RBB77_19695).
* dUDP <=> dUMP. ATP + dUMP <=> ADP + dUDP (R02098, EC 2.7.4.9). Catalysed by dTMP kinase: tmk.
* L-Serine <=> 5,10-Methylenetetrahydromethanopterin. L-Serine + 5,6,7,8-Tetrahydromethanopterin <=> 5,10-Methylenetetrahydromethanopterin + Glycine + H2O (R09099, EC 2.1.2.1). Catalysed by glycine hydroxymethyltransferase: glyA.
* Chitin <=> N-Acetyl-D-glucosamine. Chitin + H2O <=> N-Acetyl-D-glucosamine + Chitin (R01206, EC 3.2.1.14). Catalysed by chitinase: RBB77_02680.
* Chitin <=> Chitobiose. Chitin + H2O <=> Chitobiose + Chitin (R02334, EC 3.2.1.14). Catalysed by chitinase: RBB77_02680.
* Uroporphyrinogen I <=> Coproporphyrinogen I. Uroporphyrinogen I <=> Coproporphyrinogen I + 4 CO2 (R04972, EC 4.1.1.37). Catalysed by uroporphyrinogen decarboxylase: hemE.
* Heme <=> Heme O. Heme + H2O + trans,trans-Farnesyl diphosphate <=> Heme O + Diphosphate (R07411, EC 2.5.1.141). Catalysed by heme o synthase: cyoE (RBB77_16355).
* Hydroxyproline <=> L-1-Pyrroline-3-hydroxy-5-carboxylate. Hydroxyproline + NAD+ <=> L-1-Pyrroline-3-hydroxy-5-carboxylate + NADH + H+ (R03291, EC 1.5.1.2). Catalysed by pyrroline-5-carboxylate reductase: proC.
* Hydroxyproline <=> L-1-Pyrroline-3-hydroxy-5-carboxylate. Hydroxyproline + NADP+ <=> L-1-Pyrroline-3-hydroxy-5-carboxylate + NADPH + H+ (R03293, EC 1.5.1.2). Catalysed by pyrroline-5-carboxylate reductase: proC.
* alpha-D-Ribose 1-phosphate <=> D-Ribose 5-phosphate (R01057, EC 5.4.2.2). Catalysed by phosphoglucomutase: pgm.
* UMP <=> UTP. UTP + H2O <=> UMP + Diphosphate (R00662, EC 3.6.1.9). Catalysed by nucleoside triphosphate diphosphatase: mazG.
* UMP <=> Uracil. UMP + Diphosphate <=> Uracil + 5-Phospho-alpha-D-ribose 1-diphosphate (R00966, EC 2.4.2.9). Catalysed by pyrimidine operon attenuation protein / uracil phosphoribosyltransferase: pyrR (RBB77_04670).
* 1-Phosphatidyl-D-myo-inositol <=> Inositol 1-phosphate. 1-Phosphatidyl-D-myo-inositol + H2O <=> Inositol 1-phosphate + 1,2-Diacyl-sn-glycerol (R03332, EC 3.1.4.3). Catalysed by phospholipase C: RBB77_12230.
* 2-Polyprenyl-6-methoxy-1,4-benzoquinone <=> 2-Polyprenyl-3-methyl-6-methoxy-1,4-benzoquinone. 2-Polyprenyl-6-methoxy-1,4-benzoquinone + S-Adenosyl-L-methionine <=> 2-Polyprenyl-3-methyl-6-methoxy-1,4-benzoquinone + S-Adenosyl-L-homocysteine (R08774). Catalysed by demethylmenaquinone methyltransferase / 2-methoxy-6-polyprenyl-1,4-benzoquinol methylase: ubiE.
* L-Homocysteine <=> Hydrogen sulfide. L-Homocysteine + H2O <=> Hydrogen sulfide + Ammonia + 2-Oxobutanoate (R01283, EC 4.4.1.2). Catalysed by cystathionine gamma-lyase / homocysteine desulfhydrase: RBB77_09505.
* UDP-N-acetylmuramoyl-L-alanyl-gamma-D-glutamyl-meso-2,6-diaminopimelate <=> UDP-N-acetylmuramoyl-L-alanyl-D-glutamyl-6-carboxy-L-lysyl-D-alanyl-D-alanine. ATP + UDP-N-acetylmuramoyl-L-alanyl-gamma-D-glutamyl-meso-2,6-diaminopimelate + D-Alanyl-D-alanine <=> ADP + Orthophosphate + UDP-N-acetylmuramoyl-L-alanyl-D-glutamyl-6-carboxy-L-lysyl-D-alanyl-D-alanine (R04617, EC 6.3.2.10). Catalysed by UDP-N-acetylmuramoyl-tripeptide--D-alanyl-D-alanine ligase: murF (RBB77_09010).
* UDP-N-acetylmuramoyl-L-alanyl-D-glutamyl-6-carboxy-L-lysyl-D-alanyl-D-alanine <=> Undecaprenyl-diphospho-N-acetylmuramoyl-L-alanyl-D-glutamyl-meso-2,6-diaminopimeloyl-D-alanyl-D-alanine. UDP-N-acetylmuramoyl-L-alanyl-D-glutamyl-6-carboxy-L-lysyl-D-alanyl-D-alanine + di-trans,poly-cis-Undecaprenyl phosphate <=> UMP + Undecaprenyl-diphospho-N-acetylmuramoyl-L-alanyl-D-glutamyl-meso-2,6-diaminopimeloyl-D-alanyl-D-alanine (R05630, EC 2.7.8.13). Catalysed by phospho-N-acetylmuramoyl-pentapeptide-transferase: mraY (RBB77_09020).
* Undecaprenyl-diphospho-N-acetylmuramoyl-L-alanyl-D-glutamyl-meso-2,6-diaminopimeloyl-D-alanyl-D-alanine <=> Undecaprenyl-diphospho-N-acetylmuramoyl-(N-acetylglucosamine)-L-alanyl-D-glutamyl-meso-2,6-diaminopimeloyl-D-alanyl-D-alanine. Undecaprenyl-diphospho-N-acetylmuramoyl-L-alanyl-D-glutamyl-meso-2,6-diaminopimeloyl-D-alanyl-D-alanine + UDP-N-acetyl-alpha-D-glucosamine <=> Undecaprenyl-diphospho-N-acetylmuramoyl-(N-acetylglucosamine)-L-alanyl-D-glutamyl-meso-2,6-diaminopimeloyl-D-alanyl-D-alanine + UDP (R05032, EC 2.4.1.227). Catalysed by UDP-N-acetylglucosamine--N-acetylmuramyl-(pentapeptide) pyrophosphoryl-undecaprenol N-acetylglucosamine transferase: murG (RBB77_09035).
* UDP-glucose <=> D-Glucose 1-phosphate. UDP-glucose + H2O <=> UMP + D-Glucose 1-phosphate (R00287, EC 3.6.1.9). Catalysed by nucleoside triphosphate diphosphatase: mazG.
* Sucrose <=> D-Glucose + D-Fructose. Sucrose + H2O <=> D-Fructose + D-Glucose (R00801, EC 3.2.1.20). Catalysed by alpha-glucosidase: RBB77_21085, RBB77_21090, RBB77_21625.
* UDP-glucose <=> Cellulose. UDP-glucose + Cellulose <=> UDP + Cellulose (R02889, EC 2.4.1.12). Catalysed by cellulose synthase (UDP-forming): bcsA (RBB77_14570).
* Cellobiose <=> D-Glucose. Cellobiose + H2O <=> 2 D-Glucose (R00306, EC 3.2.1.21). Catalysed by beta-glucosidase: bglX, RBB77_14200.
* Cellulose <=> Cellodextrin. Cellulose + H2O <=> Cellulose + Cellodextrin (R11307, EC 3.2.1.4). Catalysed by endoglucanase: RBB77_21440.
* Cellodextrin <=> Cellobiose. Cellodextrin + (n-2) H2O <=> (n-2) D-Glucose + Cellobiose (R02887, EC 3.2.1.21). Catalysed by beta-glucosidase: bglX, RBB77_14200.
* Cellodextrin <=> Cellobiose (R11308, EC 3.2.1.4). Catalysed by endoglucanase: RBB77_21440.
* beta-D-Glucoside <=> D-Glucose. beta-D-Glucoside + H2O <=> D-Glucose + ROH (R03527, EC 3.2.1.21). Catalysed by beta-glucosidase: bglX, RBB77_14200.
* L-Arabinose <=> L-Ribulose (R01761, EC 5.3.1.4). Catalysed by L-arabinose isomerase: araA (RBB77_13995).
* 3-Hydroxyanthranilate <=> Cinnavalininate. 2 3-Hydroxyanthranilate + 4 Oxygen <=> Cinnavalininate + 2 Superoxide + 2 Hydrogen peroxide + 2 H+ (R02670, EC 1.11.1.21, 1.11.1.6). Catalysed by catalase: RBB77_08830; catalase-peroxidase: katG.
* Nicotinate D-ribonucleotide <=> Nicotinate. Nicotinate D-ribonucleotide + Diphosphate + ADP + Orthophosphate <=> Nicotinate + 5-Phospho-alpha-D-ribose 1-diphosphate + ATP + H2O + H+ (R01724, EC 6.3.4.21). Catalysed by nicotinate phosphoribosyltransferase: pncB (RBB77_15575).
* Nicotinate <=> Nicotinamide. Nicotinamide + H2O <=> Nicotinate + Ammonia (R01268, EC 3.5.1.19). Catalysed by nicotinamidase/pyrazinamidase: pncA (RBB77_18390).
* Nicotinate D-ribonucleotide <=> Deamino-NAD+. Deamino-NAD+ + H2O <=> AMP + Nicotinate D-ribonucleotide (R03004, EC 3.6.1.9). Catalysed by nucleoside triphosphate diphosphatase: mazG.
* NAD+ <=> NADP+. NADPH + NAD+ <=> NADP+ + NADH (R00112, EC 1.6.1.1). Catalysed by NAD(P) transhydrogenase: sthA (RBB77_04200).
* dGDP <=> dGTP. dGTP + Pyruvate <=> dGDP + Phosphoenolpyruvate (R01858, EC 2.7.1.40). Catalysed by pyruvate kinase: pyk.
* dGDP <=> dGMP. ATP + dGMP <=> ADP + dGDP (R02090, EC 2.7.4.8). Catalysed by guanylate kinase: gmk.
* dCDP <=> dCMP. ATP + dCMP <=> ADP + dCDP (R01665, EC 2.7.4.25). Catalysed by CMP/dCMP kinase: cmk.
* Links Enzyme N6-(lipoyl)lysine + 4-Methyl-2-oxopentanoate and [Dihydrolipoyllysine-residue (2-methylpropanoyl)transferase] S-(3-methylbutanoyl)dihydrolipoyllysine. 4-Methyl-2-oxopentanoate + Enzyme N6-(lipoyl)lysine <=> [Dihydrolipoyllysine-residue (2-methylpropanoyl)transferase] S-(3-methylbutanoyl)dihydrolipoyllysine + CO2 (R01702, EC 1.2.4.4). Catalysed by 2-oxoisovalerate dehydrogenase E1 component: RBB77_13570.
* GDP-mannose <=> GDP-L-gulose (R07672, EC 5.1.3.18). Catalysed by GDP-D-mannose 3', 5'-epimerase: RBB77_10115.
* GDP-L-gulose <=> GDP-L-galactose (R07673, EC 5.1.3.-). Catalysed by GDP-D-mannose 3', 5'-epimerase: RBB77_10115.
* L-Alanine <=> Pyruvate. L-Alanine + NAD+ + H2O <=> Pyruvate + Ammonia + NADH + H+ (R00396, EC 1.4.1.1). Catalysed by alanine dehydrogenase: ald (RBB77_07695).
* L-Alanine <=> D-Alanine (R00401, EC 5.1.1.1). Catalysed by alanine racemase: alr (RBB77_02285).
* Formate <=> CO2. Formate + NAD+ <=> H+ + CO2 + NADH (R00519, EC 1.17.1.9). Catalysed by formate dehydrogenase major subunit: fdhF (RBB77_22740).
* Formate <=> Oxalate. Oxalate <=> Formate + CO2 (R00522, EC 4.1.1.2). Catalysed by oxalate decarboxylase: RBB77_20565.
* Indole <=> L-Tryptophan. L-Serine + Indole <=> L-Tryptophan + H2O (R00674, EC 4.2.1.20). Catalysed by tryptophan synthase alpha chain: trpA; tryptophan synthase beta chain: trpB.
* Pyridoxal phosphate <=> Pyridoxamine phosphate. Pyridoxamine phosphate + H2O + Oxygen <=> Pyridoxal phosphate + Ammonia + Hydrogen peroxide (R00277, EC 1.4.3.5). Catalysed by pyridoxamine 5'-phosphate oxidase: pdxH.
* D-Glucono-1,5-lactone <=> beta-D-Glucose. beta-D-Glucose + NAD+ <=> D-Glucono-1,5-lactone + NADH + H+ (R01520, EC 1.1.1.47). Catalysed by glucose 1-dehydrogenase: RBB77_16845.
* D-Glucono-1,5-lactone <=> beta-D-Glucose. beta-D-Glucose + NADP+ <=> D-Glucono-1,5-lactone + NADPH + H+ (R01521, EC 1.1.1.47). Catalysed by glucose 1-dehydrogenase: RBB77_16845.
* O-Phospho-L-serine <=> L-Cysteine. O-Phospho-L-serine + Hydrogen sulfide <=> L-Cysteine + Orthophosphate (R07274, EC 2.5.1.47). Catalysed by cysteine synthase: RBB77_09500.
* Tryptamine <=> Indole-3-acetaldehyde. Tryptamine + H2O + Oxygen <=> Indole-3-acetaldehyde + Ammonia + Hydrogen peroxide (R02173, EC 1.4.3.4). Catalysed by monoamine oxidase: RBB77_18610.
* Thymine <=> Thymidine. Thymidine + Orthophosphate <=> Thymine + 2-Deoxy-D-ribose 1-phosphate (R01570, EC 2.4.2.2). Catalysed by pyrimidine-nucleoside phosphorylase: RBB77_15505.
* dTTP <=> dTMP. dTTP + H2O <=> dTMP + Diphosphate (R11323, EC 3.6.1.9). Catalysed by nucleoside triphosphate diphosphatase: mazG.
* (S)-Ureidoglycine <=> (S)-Ureidoglycolate. (S)-Ureidoglycine + H2O <=> (S)-Ureidoglycolate + Ammonia (R05554, EC 3.5.3.26). Catalysed by (S)-ureidoglycine aminohydrolase: allE (RBB77_19395).
* HCO3- <=> CO2. HCO3- + H+ <=> CO2 + H2O (R10092, EC 4.2.1.1). Catalysed by carbonic anhydrase: RBB77_21920; carbonic anhydrase: RBB77_11495.
* Starch <=> Dextrin. Starch <=> Dextrin + Maltose (R02112, EC 3.2.1.1). Catalysed by alpha-amylase: RBB77_11235.
* Maltodextrin <=> Maltose. Maltodextrin + H2O <=> Maltose (R11262, EC 3.2.1.1). Catalysed by alpha-amylase: RBB77_11235.
* Maltose <=> D-Glucose. Maltose + H2O <=> 2 D-Glucose (R00028, EC 3.2.1.20). Catalysed by alpha-glucosidase: RBB77_21085, RBB77_21090, RBB77_21625.
* Maltose <=> D-Glucose. Amylose + n D-Glucose <=> n Maltose (R05196, EC 2.4.1.25). Catalysed by 4-alpha-glucanotransferase: malQ.
* Naringenin <=> Naringenin 7-O-beta-D-glucoside. Naringenin 7-O-beta-D-glucoside + H2O <=> Naringenin + beta-D-Glucose (R13081, EC 3.2.1.21). Catalysed by beta-glucosidase: bglX, RBB77_14200.
* Tyramine <=> 4-Hydroxyphenylacetaldehyde. Tyramine + H2O + Oxygen <=> 4-Hydroxyphenylacetaldehyde + Ammonia + Hydrogen peroxide (R02382, EC 1.4.3.4). Catalysed by monoamine oxidase: RBB77_18610.
* (S)-4-Hydroxymandelonitrile <=> Dhurrin. Dhurrin + H2O <=> (S)-4-Hydroxymandelonitrile + beta-D-Glucose (R10035, EC 3.2.1.21). Catalysed by beta-glucosidase: bglX, RBB77_14200.
* Reduced FMN <=> Dimethylbenzimidazole. Reduced FMN + Oxygen <=> Dimethylbenzimidazole + D-Erythrose 4-phosphate + H2O (R09083, EC 1.13.11.79). Catalysed by 5,6-dimethylbenzimidazole synthase: bluB (RBB77_06035).
* Formaldehyde <=> Formate. Formaldehyde + NAD+ + H2O <=> Formate + NADH + H+ (R00604, EC 1.2.1.46). Catalysed by glutathione-independent formaldehyde dehydrogenase: fdhA (RBB77_16750).
* Dopamine <=> 3,4-Dihydroxyphenylacetaldehyde. Dopamine + H2O + Oxygen <=> 3,4-Dihydroxyphenylacetaldehyde + Ammonia + Hydrogen peroxide (R04300, EC 1.4.3.4). Catalysed by monoamine oxidase: RBB77_18610.
* 3-Methoxytyramine <=> 3-Methoxy-4-hydroxyphenylacetaldehyde. 3-Methoxytyramine + H2O + Oxygen <=> 3-Methoxy-4-hydroxyphenylacetaldehyde + Hydrogen peroxide + Ammonia (R04890, EC 1.4.3.4). Catalysed by monoamine oxidase: RBB77_18610.
* Propanoate <=> Propanoyl-CoA. ATP + Propanoate + CoA <=> AMP + Diphosphate + Propanoyl-CoA (R00925, EC 6.2.1.1). Catalysed by acetyl-CoA synthetase: acs.
* Propanoate <=> Propanoyl phosphate. ATP + Propanoate <=> ADP + Propanoyl phosphate (R01353, EC 2.7.2.1). Catalysed by acetate kinase: RBB77_20810.
* D-Galactosamine 6-phosphate <=> D-Tagatose 6-phosphate. D-Galactosamine 6-phosphate + H2O <=> D-Tagatose 6-phosphate + Ammonia (R08365, EC 3.5.99.-). Catalysed by D-galactosamine 6-phosphate deaminase/isomerase: RBB77_17225.
* Agmatine <=> N-Carbamoylputrescine. Agmatine + H2O <=> N-Carbamoylputrescine + Ammonia (R01416, EC 3.5.3.12). Catalysed by agmatine deiminase: RBB77_16830.
* L-Noradrenaline <=> 3,4-Dihydroxymandelaldehyde. L-Noradrenaline + H2O + Oxygen <=> 3,4-Dihydroxymandelaldehyde + Ammonia + Hydrogen peroxide (R02532, EC 1.4.3.4). Catalysed by monoamine oxidase: RBB77_18610.
* 3,4-Dihydroxymandelaldehyde <=> L-Adrenaline. L-Adrenaline + H2O + Oxygen <=> 3,4-Dihydroxymandelaldehyde + Methylamine + Hydrogen peroxide (R02919, EC 1.4.3.4). Catalysed by monoamine oxidase: RBB77_18610.
* L-Metanephrine <=> 3-Methoxy-4-hydroxyphenylglycolaldehyde. L-Metanephrine + H2O + Oxygen <=> 3-Methoxy-4-hydroxyphenylglycolaldehyde + Hydrogen peroxide + Methylamine (R04894, EC 1.4.3.4). Catalysed by monoamine oxidase: RBB77_18610.
* L-Normetanephrine <=> 3-Methoxy-4-hydroxyphenylglycolaldehyde. L-Normetanephrine + H2O + Oxygen <=> 3-Methoxy-4-hydroxyphenylglycolaldehyde + Ammonia + Hydrogen peroxide (R04893, EC 1.4.3.4). Catalysed by monoamine oxidase: RBB77_18610.
* L-Glutamate 5-semialdehyde <=> L-Glutamate. L-Glutamate 5-semialdehyde + NAD+ + H2O <=> L-Glutamate + NADH + H+ (R00245, EC 1.2.1.88). Catalysed by 1-pyrroline-5-carboxylate dehydrogenase: pruA.
* D-Galactose <=> D-Tagatose (R13545, EC 5.3.1.4). Catalysed by L-arabinose isomerase: araA.
* Lactose <=> alpha-D-Glucose + D-Galactose. Lactose + H2O <=> alpha-D-Glucose + D-Galactose (R01678, EC 3.2.1.23). Catalysed by beta-galactosidase: RBB77_01440.
* sn-Glycerol 3-phosphate <=> Glycerol. ATP + Glycerol <=> ADP + sn-Glycerol 3-phosphate (R00847, EC 2.7.1.30). Catalysed by glycerol kinase: glpK (RBB77_10290).
* sn-Glycerol 3-phosphate <=> 1-Acyl-sn-glycerol 3-phosphate. Acyl phosphate + sn-Glycerol 3-phosphate <=> 1-Acyl-sn-glycerol 3-phosphate + Orthophosphate (R12241, EC 2.3.1.275). Catalysed by acyl phosphate:glycerol-3-phosphate acyltransferase: plsY (RBB77_17570).
* N-Acetyl-D-glucosamine 6-phosphate <=> D-Glucosamine 6-phosphate. N-Acetyl-D-glucosamine 6-phosphate + H2O <=> D-Glucosamine 6-phosphate + Acetate (R02059, EC 3.5.1.25). Catalysed by N-acetylglucosamine-6-phosphate deacetylase: nagA (RBB77_06320).
* N-Acetyl-D-glucosamine 6-phosphate <=> N-Acetyl-D-mannosamine 6-phosphate (R02087, EC 5.1.3.9). Catalysed by N-acylglucosamine-6-phosphate 2-epimerase: RBB77_06305.
* N-Acetyl-D-glucosamine 6-phosphate <=> N-Acetylmuramic acid 6-phosphate. (R)-Lactate + N-Acetyl-D-glucosamine 6-phosphate <=> N-Acetylmuramic acid 6-phosphate + H2O (R08555, EC 4.2.1.126). Catalysed by N-acetylmuramic acid 6-phosphate etherase: murQ (RBB77_03565), murQ (RBB77_10655).
* Ethanolamine <=> Acetaldehyde. Ethanolamine <=> Acetaldehyde + Ammonia (R00749, EC 4.3.1.7). Catalysed by ethanolamine ammonia-lyase large subunit: RBB77_08205; ethanolamine ammonia-lyase small subunit: eutC (RBB77_08185).
* CDP-diacylglycerol <=> Phosphatidylglycerophosphate. CDP-diacylglycerol + sn-Glycerol 3-phosphate <=> CMP + Phosphatidylglycerophosphate (R01801, EC 2.7.8.5). Catalysed by CDP-diacylglycerol---glycerol-3-phosphate 3-phosphatidyltransferase: pgsA (RBB77_07390).
* CDP-diacylglycerol + Phosphatidylglycerol <=> Cardiolipin. Phosphatidylglycerol + CDP-diacylglycerol <=> Cardiolipin + CMP (R02030, EC 2.7.8.41). Catalysed by cardiolipin synthase (CMP-forming): RBB77_04410.
* D-Glucose 6-phosphate <=> D-Glucose. ATP + D-Glucose <=> ADP + D-Glucose 6-phosphate (R00299, EC 2.7.1.2). Catalysed by glucokinase: glk.
* D-Glucose 6-phosphate <=> D-Fructose 6-phosphate (R00771, EC 5.3.1.9). Catalysed by glucose-6-phosphate isomerase: pgi.
* Lactosylceramide <=> Glucosylceramide. Lactosylceramide + H2O <=> Glucosylceramide + D-Galactose (R03355, EC 3.2.1.23). Catalysed by beta-galactosidase: RBB77_01440.
* L-Fucono-1,5-lactone <=> L-Fuconate. L-Fucono-1,5-lactone + H2O <=> L-Fuconate (R10689, EC 3.1.1.120). Catalysed by L-fucono-1,5-lactonase: RBB77_04465.
* L-Asparagine <=> L-Aspartate. ATP + L-Aspartate + L-Glutamine + H2O <=> AMP + Diphosphate + L-Asparagine + L-Glutamate (R00578, EC 6.3.5.4). Catalysed by asparagine synthase (glutamine-hydrolysing): asnB (RBB77_18780).
* ITP <=> IMP. ITP + H2O <=> IMP + Diphosphate (R00720, EC 3.6.1.66, 3.6.1.8). Catalysed by nucleoside triphosphate diphosphatase: mazG.
* ITP <=> IDP. ATP + IDP <=> ADP + ITP (R00722, EC 2.7.4.6). Catalysed by nucleoside-diphosphate kinase: ndk.
* Ethanol <=> Acetaldehyde. Ethanol + NADP+ <=> Acetaldehyde + NADPH + H+ (R00746, EC 1.1.1.2). Catalysed by alcohol dehydrogenase (NADP+): RBB77_19715.
* 1,4-beta-D-Xylan <=> D-Xylose. D-Xylose + 1,4-beta-D-Xylan <=> 1,4-beta-D-Xylan + H2O (R01433, EC 3.2.1.37). Catalysed by xylan 1,4-beta-xylosidase: RBB77_17005.
* D-Xylose <=> D-Xylulose (R01432, EC 5.3.1.5). Catalysed by xylose isomerase: xylA.
* D-Xylose <=> Xylitol. Xylitol + Oxygen <=> D-Xylose + Hydrogen peroxide (R07152, EC 1.1.3.41). Catalysed by alditol oxidase: RBB77_07080.
* Pyridoxal <=> Pyridoxamine. Pyridoxamine + H2O + Oxygen <=> Pyridoxal + Ammonia + Hydrogen peroxide (R01710, EC 1.4.3.5). Catalysed by pyridoxamine 5'-phosphate oxidase: pdxH.
* Pyridoxal <=> Pyridoxine. Pyridoxine + Oxygen <=> Pyridoxal + Hydrogen peroxide (R01711, EC 1.4.3.5). Catalysed by pyridoxamine 5'-phosphate oxidase: pdxH.
* N-Methylhistamine <=> Methylimidazole acetaldehyde. N-Methylhistamine + H2O + Oxygen <=> Methylimidazole acetaldehyde + Ammonia + Hydrogen peroxide (R04674, EC 1.4.3.4). Catalysed by monoamine oxidase: RBB77_18610.
* Nicotinamide D-ribonucleotide <=> NAD+. NAD+ + H2O <=> AMP + Nicotinamide D-ribonucleotide (R00103, EC 3.6.1.9). Catalysed by nucleoside triphosphate diphosphatase: mazG.
* Nicotinamide D-ribonucleotide <=> NAD+. ATP + Nicotinamide D-ribonucleotide <=> Diphosphate + NAD+ (R00137, EC 2.7.7.18). Catalysed by nicotinate-nucleotide adenylyltransferase: nadD.
* Deoxycytidine <=> Deoxyuridine. Deoxycytidine + H2O <=> Deoxyuridine + Ammonia (R02485, EC 3.5.4.5). Catalysed by cytidine deaminase: cdd.
* Deoxyuridine <=> Uracil. Deoxyuridine + Orthophosphate <=> Uracil + 2-Deoxy-D-ribose 1-phosphate (R02484, EC 2.4.2.2). Catalysed by pyrimidine-nucleoside phosphorylase: RBB77_15505.
* beta-D-Fructose 6-phosphate <=> alpha-D-Glucose 6-phosphate. alpha-D-Glucose 6-phosphate <=> beta-D-Fructose 6-phosphate (R02740, EC 5.3.1.9). Catalysed by glucose-6-phosphate isomerase: pgi.
* 2-Deoxy-D-ribose 5-phosphate <=> D-Glyceraldehyde 3-phosphate. 2-Deoxy-D-ribose 5-phosphate <=> D-Glyceraldehyde 3-phosphate + Acetaldehyde (R01066, EC 4.1.2.4). Catalysed by deoxyribose-phosphate aldolase: deoC (RBB77_12135).
* 3-Oxoacyl-[acyl-carrier protein] <=> (3R)-3-Hydroxyacyl-[acyl-carrier protein]. (3R)-3-Hydroxyacyl-[acyl-carrier protein] + NADP+ <=> 3-Oxoacyl-[acyl-carrier protein] + NADPH + H+ (R02767, EC 1.1.1.100). Catalysed by 3-oxoacyl-[acyl-carrier protein] reductase: RBB77_02765.
* (3R)-3-Hydroxyacyl-[acyl-carrier protein] <=> trans-2,3-Dehydroacyl-[acyl-carrier protein]. (3R)-3-Hydroxyacyl-[acyl-carrier protein] <=> trans-2,3-Dehydroacyl-[acyl-carrier protein] + H2O (R10208, EC 4.2.1.59). Catalysed by 3-hydroxyacyl-[acyl-carrier-protein] dehydratase: fabZ.
* UDP-N-acetylmuramoyl-L-alanine <=> UDP-N-acetylmuramoyl-L-alanyl-D-glutamate. ATP + UDP-N-acetylmuramoyl-L-alanine + D-Glutamate <=> ADP + Orthophosphate + UDP-N-acetylmuramoyl-L-alanyl-D-glutamate (R02783, EC 6.3.2.9). Catalysed by UDP-N-acetylmuramoylalanine--D-glutamate ligase: murD (RBB77_09025).
* UDP-N-acetylmuramoyl-L-alanyl-gamma-D-glutamyl-L-lysine <=> UDPMurNAc(oyl-L-Ala-D-gamma-Glu-L-Lys-D-Ala-D-Ala). ATP + UDP-N-acetylmuramoyl-L-alanyl-gamma-D-glutamyl-L-lysine + D-Alanyl-D-alanine <=> ADP + Orthophosphate + UDPMurNAc(oyl-L-Ala-D-gamma-Glu-L-Lys-D-Ala-D-Ala) (R04573, EC 6.3.2.10). Catalysed by UDP-N-acetylmuramoyl-tripeptide--D-alanyl-D-alanine ligase: murF.
* UDPMurNAc(oyl-L-Ala-D-gamma-Glu-L-Lys-D-Ala-D-Ala) <=> MurAc(oyl-L-Ala-D-gamma-Glu-L-Lys-D-Ala-D-Ala)-diphospho-undecaprenol. UDPMurNAc(oyl-L-Ala-D-gamma-Glu-L-Lys-D-Ala-D-Ala) + di-trans,poly-cis-Undecaprenyl phosphate <=> UMP + MurAc(oyl-L-Ala-D-gamma-Glu-L-Lys-D-Ala-D-Ala)-diphospho-undecaprenol (R05629, EC 2.7.8.13). Catalysed by phospho-N-acetylmuramoyl-pentapeptide-transferase: mraY.
* MurAc(oyl-L-Ala-D-gamma-Glu-L-Lys-D-Ala-D-Ala)-diphospho-undecaprenol <=> Undecaprenyl-diphospho-N-acetylmuramoyl-(N-acetylglucosamine)-L-alanyl-gamma-D-glutamyl-L-lysyl-D-alanyl-D-alanine. MurAc(oyl-L-Ala-D-gamma-Glu-L-Lys-D-Ala-D-Ala)-diphospho-undecaprenol + UDP-N-acetyl-alpha-D-glucosamine <=> Undecaprenyl-diphospho-N-acetylmuramoyl-(N-acetylglucosamine)-L-alanyl-gamma-D-glutamyl-L-lysyl-D-alanyl-D-alanine + UDP (R05662, EC 2.4.1.227). Catalysed by UDP-N-acetylglucosamine--N-acetylmuramyl-(pentapeptide) pyrophosphoryl-undecaprenol N-acetylglucosamine transferase: murG.
* 5-Hydroxyindoleacetaldehyde <=> Serotonin. Serotonin + H2O + Oxygen <=> 5-Hydroxyindoleacetaldehyde + Ammonia + Hydrogen peroxide (R02908, EC 1.4.3.4). Catalysed by monoamine oxidase: RBB77_18610.
* UDP-N-acetylmuramoyl-L-alanine <=> UDP-N-acetylmuramate. ATP + UDP-N-acetylmuramate + L-Alanine <=> ADP + Orthophosphate + UDP-N-acetylmuramoyl-L-alanine (R03193, EC 6.3.2.8). Catalysed by UDP-N-acetylmuramate--alanine ligase: murC (RBB77_09050).
* Carbamate <=> Carbamoyl phosphate. ATP + Carbamate <=> ADP + Carbamoyl phosphate (R01395, EC 6.3.5.5). Catalysed by carbamoyl-phosphate synthase large subunit: carB; carbamoyl-phosphate synthase small subunit: carA.
* L-Selenocysteine <=> L-Alanine + Hydrogen selenide. L-Selenocysteine + Reduced acceptor <=> Hydrogen selenide + L-Alanine + Acceptor (R03599, EC 4.4.1.16). Catalysed by cysteine desulfurase / selenocysteine lyase: RBB77_00275.
* Aminoacetone <=> Methylglyoxal. Aminoacetone + H2O + Oxygen <=> Methylglyoxal + Ammonia + Hydrogen peroxide (R02529, EC 1.4.3.4). Catalysed by monoamine oxidase: RBB77_18610.
* Glutaminyl-tRNA <=> L-Glutamyl-tRNA(Gln). Glutaminyl-tRNA + L-Glutamate + Orthophosphate + ADP <=> L-Glutamyl-tRNA(Gln) + L-Glutamine + ATP + H2O (R03905, EC 6.3.5.7). Catalysed by aspartyl-tRNA(Asn)/glutamyl-tRNA(Gln) amidotransferase subunit A: RBB77_17860; aspartyl-tRNA(Asn)/glutamyl-tRNA(Gln) amidotransferase subunit B: gatB (RBB77_04755); aspartyl-tRNA(Asn)/glutamyl-tRNA(Gln) amidotransferase subunit C: gatC (RBB77_05370).
* O-1-Alk-1-enyl-2-acyl-sn-glycero-3-phosphoethanolamine <=> 1-Alkenyl-2-acylglycerol. O-1-Alk-1-enyl-2-acyl-sn-glycero-3-phosphoethanolamine + H2O <=> 1-Alkenyl-2-acylglycerol + Ethanolamine phosphate (R07381, EC 3.1.4.3). Catalysed by phospholipase C: RBB77_12230.
* 5-Hydroxykynurenamine <=> 4,6-Dihydroxyquinoline. 5-Hydroxykynurenamine + H2O + Oxygen <=> 4,6-Dihydroxyquinoline + Ammonia + Hydrogen peroxide + H2O (R04908, EC 1.4.3.4). Catalysed by monoamine oxidase: RBB77_18610.
* L-Selenomethionine <=> Selenomethionyl-tRNA(Met). ATP + L-Selenomethionine + tRNA(Met) <=> AMP + Diphosphate + Selenomethionyl-tRNA(Met) (R04773, EC 6.1.1.10). Catalysed by methionyl-tRNA synthetase: metG (RBB77_19595).
* D-Urobilinogen <=> Bilirubin beta-diglucuronide. Bilirubin beta-diglucuronide + 2 H2O + 3 Reduced acceptor <=> D-Urobilinogen + 2 D-Glucuronate + 3 Acceptor (R04979, EC 3.2.1.31). Catalysed by beta-glucuronidase: RBB77_13180, RBB77_21645.
* Linamarin <=> Acetone cyanohydrin. Linamarin + H2O <=> Acetone cyanohydrin + beta-D-Glucose (R10040, EC 3.2.1.21). Catalysed by beta-glucosidase: bglX, RBB77_14200.
* Acyl-[acyl-carrier protein] <=> Acyl phosphate. Acyl-[acyl-carrier protein] + Orthophosphate <=> Acyl phosphate + Acyl-carrier protein (R12240, EC 2.3.1.274). Catalysed by phosphate acyltransferase: plsX (RBB77_04175).
* Daidzin <=> Daidzein. Daidzin + H2O <=> Daidzein + beta-D-Glucose (R13051, EC 3.2.1.21). Catalysed by beta-glucosidase: bglX, RBB77_14200.
* Acyl-[acyl-carrier protein] + Malonyl-[acyl-carrier protein] <=> 3-Oxoacyl-[acyl-carrier protein] + CO2 + Acyl-carrier protein (R02768, EC 2.3.1.179). Catalysed by 3-oxoacyl-[acyl-carrier-protein] synthase II: fabF.

[Other genes on the map]
* atpB (RBB77_16335): F-type H+-transporting ATPase subunit a [K02108]
* atpA (RBB77_08885): F-type H+/Na+-transporting ATPase subunit alpha [K02111; EC 7.1.2.2, 7.2.2.1]
* atpD (RBB77_08895): F-type H+/Na+-transporting ATPase subunit beta [K02112; EC 7.1.2.2, 7.2.2.1]
* atpH (RBB77_08880): F-type H+-transporting ATPase subunit delta [K02113]
* atpC (RBB77_08900): F-type H+-transporting ATPase subunit epsilon [K02114]
* RBB77_03230: cbb3-type cytochrome c oxidase subunit I [K02274; EC 7.1.1.9]
* mtgA (RBB77_01540): peptidoglycan glycosyltransferase [K03814; EC 2.4.99.28]
* RBB77_09110: penicillin-binding transpeptidase domain-containing protein [K05364]
* RBB77_15455: PBP1A family penicillin-binding protein [K05365; EC 2.4.99.28, 3.4.16.4]
* RBB77_07980: PBP1A family penicillin-binding protein [K05366; EC 2.4.99.28, 3.4.16.4]
* mrdA (RBB77_07730): penicillin-binding protein 2 [K05515; EC 3.4.16.4]

[Modules complete in this genome]
* Valine/isoleucine biosynthesis, pyruvate => valine / 2-oxobutanoate => isoleucine (M00019)
* Cysteine biosynthesis, serine => cysteine (M00021)
* Ornithine biosynthesis, glutamate => ornithine (M00028)
* Pyrimidine degradation, uracil => beta-alanine, thymine => 3-aminoisobutanoate (M00046)
* De novo purine biosynthesis, PRPP + glutamine => IMP (M00048)
* Adenine ribonucleotide biosynthesis, IMP => ADP,ATP (M00049)
* Guanine ribonucleotide biosynthesis, IMP => GDP,GTP (M00050)
* CMP-KDO biosynthesis, ribulose-5P => CMP-KDO (M00063)
* ADP-LDmanHep biosynthesis, sedoheptulose-7P => ADP-LDmanHep (M00064)
* Histidine degradation, histidine => N-formiminoglutamate => glutamate (M00045)
* NADH:quinone oxidoreductase, prokaryotes (M00144)
* Citrate cycle, first carbon oxidation, oxaloacetate => 2-oxoglutarate (M00010)
* Glycolysis, core module involving three-carbon compounds (M00002)
* Gluconeogenesis, oxaloacetate => fructose-6P (M00003)
* Pentose phosphate pathway, oxidative phase, glucose-6P => ribulose-5P (M00006)
* Glycolysis (Embden-Meyerhof pathway), glucose => pyruvate (M00001)
* Pentose phosphate pathway, non-oxidative phase, fructose-6P => ribose-5P (M00007)
* Lysine biosynthesis, succinyl-DAP pathway, aspartate => lysine (M00016)
* Coenzyme A biosynthesis, pantothenate => CoA (M00120)
* Cobalamin biosynthesis, cobyrinate a,c-diamide => cobalamin (M00122)
* Cytochrome c oxidase, prokaryotes (M00155)
* UDP-Glc biosynthesis, Glc => UDP-Glc (M00549)
* Galactose degradation, Leloir pathway, galactose => alpha-D-glucose-1P (M00632)
* UDP-Gal biosynthesis, Gal => UDP-Gal (M00554)
* Trehalose biosynthesis, D-glucose-1P => trehalose (M00565)
* Isoleucine biosynthesis, threonine => 2-oxobutanoate => isoleucine (M00570)
* F-type ATPase, prokaryotes and chloroplasts (M00157)
* Leucine biosynthesis, 2-oxoisovalerate => 2-oxoisocaproate (M00432)
* Fatty acid biosynthesis, elongation (M00083)
* CAM (Crassulacean acid metabolism), dark (M00168)
* Phosphatidylethanolamine (PE) biosynthesis, PA => PS => PE (M00093)
* Arginine biosynthesis, ornithine => arginine (M00844)
* dTDP-L-Rha biosynthesis, Glc-1P => dTDP-L-Rha (M00793)
* Glycogen biosynthesis, glucose-1P => glycogen/starch (M00854)
* Lipoic acid biosynthesis, plants and bacteria, octanoyl-ACP => dihydrolipoyl-E2/H (M00881)
* UDP-GlcNAc biosynthesis, prokaryotes, Fru-6P => UDP-GlcNAc (M00909)
* Pyridoxal phosphate biosynthesis, R5P + glyceraldehyde-3P + glutamine => pyridoxal-P (M00916)
* UDP-MurNAc biosynthesis, Fru-6P => UDP-MurNAc (M00995)
* PreQ1 biosynthesis, GTP => 7-Aminomethyl-7-deazaguanine (M00988)
* Ornithine-ammonia cycle (M00978)
* GDP-D-Rha biosynthesis, GDP-Man => GDP-D-Rha (M01018)
